A KEGG organism pathway
Organism: Lactobacillus johnsonii NCC 533 (Prokaryotes > Bacteria > Bacilli > Lactobacillus)
Genes are placed on KEGG's reference pathway by orthology. The organism may not use every step.

Reactions:
* Pyruvate => (S)-2-Acetolactate. (S)-2-Acetolactate + CO2 <=> 2 Pyruvate (R00226, EC 2.2.1.6). Catalysed by acetolactate synthase I/II/III large subunit: LJ_1124.
* 2-Oxobutanoate => (S)-2-Aceto-2-hydroxybutanoate. Pyruvate + 2-Oxobutanoate <=> (S)-2-Aceto-2-hydroxybutanoate + CO2 (R08648, EC 2.2.1.6). Catalysed by acetolactate synthase I/II/III large subunit: LJ_1124.

The pathway described above: Valine, leucine and isoleucine biosynthesis - Lactobacillus johnsonii NCC 533
KEGG pathway ljo00290
Class: Metabolism > Amino acid metabolism
